Alternate Carbon and Nitrogen source, Ectoine Metabolism in an organism or community that the file does not name
Subsystem of 1234 (emmaatlls/git_repository_emma), a genome-scale metabolic model of an organism or community that the file does not name. It holds 4 reactions and 4 genes.
The model file names no subsystems; reactions are grouped by the subsystem or pathway that their identifiers have in BiGG, VMH, KEGG or MetaCyc, so a group may be only a fragment of its pathway.

reaction | equation | compartment | EC | gene rule | PMID
Ectoine hydrolase | L Ectoine + H2O → N alpha AcetylL 2 4 diaminobutyrate | cytosol | - | ECPGAH_05794 | -
N acetyl diamonbutyric acid acylase | N alpha AcetylL 2 4 diaminobutyrate + H2O → L-2,4-Diaminobutanoate + Acetate + H+ | cytosol | - | ECPGAH_05793 | -
DABA aminotransferase | L-2,4-Diaminobutanoate + 2-Oxoglutarate + H+ ⇌ L-Aspartate 4-semialdehyde + L-Glutamate | cytosol | - | ECPGAH_05805 | -
L aspartate semialdehyde dehydrogenase  NADP | L-Aspartate 4-semialdehyde + H2O + NADP+ → L-Aspartate + 2 H+ + NADPH | cytosol | - | ECPGAH_05804 | -